One subsystem of unknown_taxon_SEED_model (freiburgermsu/CommScores), a genome-scale metabolic model of an organism or community that the file does not name: 14 reactions and 18 genes.
The model file names no subsystems; reactions are grouped by the subsystem or pathway that their identifiers have in BiGG, VMH, KEGG or MetaCyc, so a group may be only a fragment of its pathway.

reaction | equation | compartment | EC | gene rule | PMID
ATP:pantothenate 4'-phosphotransferase | ATP + PAN → ADP + H+ + 4-phosphopantothenate | cytosol | 2.7.1.33 | KA_S6_assembly.RAST.CDS.4321 or KA_S6_assembly.RAST.CDS.4321_mRNA | -
4 Phosphopantothenate L cysteine ligase | CTP + L-Cysteine + 4-phosphopantothenate → PPi + CMP + 2 H+ + (R)-4'-Phosphopantothenoyl-L-cysteine | cytosol | 6.3.2.5 | KA_S6_assembly.RAST.CDS.3071 | -
N-[(R)-4'-Phosphopantothenoyl]-L-cysteine carboxy-lyase | H+ + (R)-4'-Phosphopantothenoyl-L-cysteine → CO2 + Phosphopantetheine | cytosol | 4.1.1.36 | KA_S6_assembly.RAST.CDS.3071 | -
ATP:pantetheine-4'-phosphate adenylyltransferase | ATP + Phosphopantetheine → PPi + Dephospho-CoA | cytosol | 2.7.7.3 | KA_S6_assembly.RAST.CDS.3076 or KA_S6_assembly.RAST.CDS.3076_mRNA | -
ATP:dephospho-CoA 3'-phosphotransferase | ATP + Dephospho-CoA → ADP + CoA + H+ | cytosol | 2.7.1.24 | KA_S6_assembly.RAST.CDS.2520 or KA_S6_assembly.RAST.CDS.2520_mRNA | -
4 Phosphopantothenate L cysteine ligase | ATP + L-Cysteine + 4-phosphopantothenate → PPi + AMP + 2 H+ + (R)-4'-Phosphopantothenoyl-L-cysteine | cytosol | 6.3.2.5, 6.3.2.51 | KA_S6_assembly.RAST.CDS.3071 | -
ATP:pantothenate 4'-phosphotransferase | ATP + N-Pantothenoylcysteine → ADP + H+ + (R)-4'-Phosphopantothenoyl-L-cysteine | cytosol | 2.7.1.33 | KA_S6_assembly.RAST.CDS.4321 or KA_S6_assembly.RAST.CDS.4321_mRNA | -
Pantoate NADP plus 2 oxidoreductase | NADP + Pantoate ⇌ NADPH + H+ + 2-Dehydropantoate | cytosol | 1.1.1.169 | KA_S6_assembly.RAST.CDS.500 or KA_S6_assembly.RAST.CDS.500_mRNA | -
5 10 Methylenetetrahydrofolate 3 methyl 2 oxobutanoate hydroxymethyltransferase | H2O + 3-Methyl-2-oxobutanoate + 5-10-Methylenetetrahydrofolate ⇌ Tetrahydrofolate + 2-Dehydropantoate | cytosol | 2.1.2.11 | KA_S6_assembly.RAST.CDS.2559 or KA_S6_assembly.RAST.CDS.2559_mRNA | -
ATP:pantothenate 4'-phosphotransferase | ATP + Pantetheine → ADP + H+ + Phosphopantetheine | cytosol | 2.7.1.33, 2.7.1.34 | KA_S6_assembly.RAST.CDS.4321 or KA_S6_assembly.RAST.CDS.4321_mRNA | -
2,3-Dihydroxy-3-methylbutanoate:NADP+ oxidoreductase (isomerizing) | NADPH + H+ + ALCTT ⇌ NADP + 2,3-Dihydroxy-isovalerate | cytosol | 1.1.1.86 | KA_S6_assembly.RAST.CDS.4215 | -
2,3-Dihydroxy-3-methylbutanoate hydro-lyase | 2,3-Dihydroxy-isovalerate → H2O + 3-Methyl-2-oxobutanoate | cytosol | 4.2.1.9 | KA_S6_assembly.RAST.CDS.4212 or KA_S6_assembly.RAST.CDS.4212_mRNA | -
[Acyl-carrier-protein] 4'-pantetheine-phosphohydrolase | H2O + ACP → 2 H+ + Phosphopantetheine + apo-ACP | cytosol | 3.1.4.14 | KA_S6_assembly.RAST.CDS.525 or KA_S6_assembly.RAST.CDS.525_mRNA | -
CoA:apo-[acyl-carrier-protein] pantetheinephosphotransferase | CoA + apo-ACP ⇌ Adenosine 3-5-bisphosphate + ACP | cytosol | 2.7.8.-, 2.7.8.7 | KA_S6_assembly.RAST.CDS.3719 or KA_S6_assembly.RAST.CDS.3719_mRNA | -

Genes: KA_S6_assembly.RAST.CDS.3071, KA_S6_assembly.RAST.CDS.4212, KA_S6_assembly.RAST.CDS.4212_mRNA, KA_S6_assembly.RAST.CDS.2520, KA_S6_assembly.RAST.CDS.2520_mRNA, KA_S6_assembly.RAST.CDS.3076, KA_S6_assembly.RAST.CDS.3076_mRNA, KA_S6_assembly.RAST.CDS.525, KA_S6_assembly.RAST.CDS.525_mRNA, KA_S6_assembly.RAST.CDS.3719, KA_S6_assembly.RAST.CDS.3719_mRNA, KA_S6_assembly.RAST.CDS.4321, KA_S6_assembly.RAST.CDS.4321_mRNA, KA_S6_assembly.RAST.CDS.500, KA_S6_assembly.RAST.CDS.500_mRNA, KA_S6_assembly.RAST.CDS.2559, KA_S6_assembly.RAST.CDS.2559_mRNA, KA_S6_assembly.RAST.CDS.4215

Subsystem: Pantothenate and CoA biosynthesis